One subsystem of AGORA2 Staphylococcus aureus M1060, a genome-scale metabolic model of Staphylococcus aureus M1060, version 2.01: 160 reactions and 22 genes.

reaction | equation | compartment | EC | gene rule | PMID
14-methyl-hexa-decanoyl-ACP[acyl-carrier-protein] transferase | 14-methyl-hexa-decanoyl-ACP + CoA <=> acyl carrier protein + fa12coa,Anteiso-C17:0 CoA Anteisoheptadecanoyl-CoA | cytosol | 2.3.1.180 | I891_RS13290 | -
2-methylbutanoyl-CoA[acyl-carrier-protein] transferase | 2-methylbutanoyl-CoA(4-) + acyl carrier protein <=> 2-methylbutanoyl-ACP,2-methylbutyryl-ACP + CoA | cytosol | 2.3.1.180 | I891_RS13290 | -
12-methyl-tetra-decanoyl-ACP[acyl-carrier-protein] transferase | 12-methyl-tetra-decanoyl-ACP + CoA <=> acyl carrier protein + fa4coa,Anteiso-C15:0 CoA Anteisopentadecanoyl-CoA | cytosol | 2.3.1.180 | I891_RS13290 | -
2-methylpropionyl-CoA[acyl-carrier-protein] transferase | acyl carrier protein + isobutyryl-CoA(4-) <=> 2-methylpropionyl-ACP,isobutyryl-ACP + CoA | cytosol | 2.3.1.180 | I891_RS13290 | -
14-methyl-pentadecanoyl-ACP[acyl-carrier-protein] transferase | 14-methyl-pentadecanoyl-ACP + CoA <=> acyl carrier protein + fa6coa,Iso-C16:0 CoA Isohexadecanoyl-CoA | cytosol | 2.3.1.180 | I891_RS13290 | -
15-methyl-hexa-decanoyl-ACP[acyl-carrier-protein] transferase | 15-methyl-hexa-decanoyl-ACP + CoA <=> acyl carrier protein + fa11coa, Iso-C17:0 CoA Isoheptadecanoyl-CoA | cytosol | 2.3.1.180 | I891_RS13290 | -
13-methyl-tetra-decanoyl-ACP[acyl-carrier-protein] transferase | 13-methyl-tetra-decanoyl-ACP + CoA <=> acyl carrier protein + fa3coa,Iso-C15:0 CoA Isopentadecanoyl-CoA | cytosol | 2.3.1.180 | I891_RS13290 | -
12-methyl-tridecanoyl-ACP[acyl-carrier-protein] transferase | 12-methyl-tridecanoyl-ACP + CoA <=> acyl carrier protein + fa1coa,Iso-C14:0 CoA Isotetradecanoyl-CoA | cytosol | 2.3.1.180 | I891_RS13290 | -
3-methylbutanoyl-CoA[acyl-carrier-protein] transferase | acyl carrier protein + Isovaleryl-CoA <=> 3-methylbutanoyl-ACP,isovaleryl-ACP + CoA | cytosol | 2.3.1.180 | I891_RS13290 | -
hexadecanoyl-ACP[acyl-carrier-protein] transferase | CoA + Palmitoyl-ACP (n-C16:0ACP) <=> acyl carrier protein + Palmitoyl-CoA (n-C16:0CoA) | cytosol | 2.3.1.180 | I891_RS13290 | -
stearyl-ACP[acyl-carrier-protein] transferase | CoA + Octadecanoyl-ACP (n-C18:0ACP) <=> acyl carrier protein + Stearoyl-CoA (n-C18:0CoA) | cytosol | 2.3.1.180 | I891_RS13290 | -
tetradecanoyl-ACP[acyl-carrier-protein] transferase | CoA + Myristoyl-ACP (n-C14:0ACP) <=> acyl carrier protein + Tetradecanoyl-CoA (n-C14:0CoA) | cytosol | 2.3.1.180 | I891_RS13290 | -
myristoyl-1-acylglycerol-3-phosphate O-acyltransferase | 1-tetradecanoyl-sn-glycerol 3-phosphate + Tetradecanoyl-CoA (n-C14:0CoA) => CoA + 1,2-ditetradecanoyl-sn-glycerol 3-phosphate | cytosol | 2.3.1.51 | I891_RS15995 | -
CDP-diacylglycerol synthetase (n-C14:0) | CTP + H+ + 1,2-ditetradecanoyl-sn-glycerol 3-phosphate => CDP-1,2-ditetradecanoylglycerol + Diphosphate | cytosol | 2.7.7.41 | I891_RS13450 | -
Phosphatidylglycerol synthase (n-C14:0) | CDP-1,2-ditetradecanoylglycerol + Glycerol 3-phosphate => CMP + H+ + Phosphatidylglycerophosphate (ditetradecanoyl, n-C14:0) | cytosol | 2.7.8.5 | I891_RS13560 | -
stearoyl-1-acylglycerol-3-phosphate O-acyltransferase | 1-octadecanoyl-sn-glycerol 3-phosphate + Stearoyl-CoA (n-C18:0CoA) => CoA + 1,2-dioctadecanoyl-sn-glycerol 3-phosphate | cytosol | 2.3.1.51 | I891_RS15995 | -
CDP-diacylglycerol synthetase (n-C18:0) | CTP + H+ + 1,2-dioctadecanoyl-sn-glycerol 3-phosphate => CDP-1,2-dioctadecanoylglycerol + Diphosphate | cytosol | 2.7.7.41 | I891_RS13450 | -
Phosphatidylglycerol synthase (n-C18:0) | CDP-1,2-dioctadecanoylglycerol + Glycerol 3-phosphate => CMP + H+ + Phosphatidylglycerophosphate (dioctadecanoyl, n-C18:0) | cytosol | 2.7.8.5 | I891_RS13560 | -
phosphatidylglycerol phosphate phosphatase (n-C18:0) | H2O + Phosphatidylglycerophosphate (dioctadecanoyl, n-C18:0) => Phosphatidylglycerol (dioctadecanoyl, n-C18:0) + phosphate | cytosol | 3.1.3.27 | - | -
stearoyl-cardiolipin synthase | 2 Phosphatidylglycerol (dioctadecanoyl, n-C18:0) <=> cardiolipin (tetraoctadecanoyl, n-C18:0) + Glycerol | cytosol | 2.7.8.- | I891_RS04425 or I891_RS13735 | -
myristoyl-cardiolipin synthase | 2 Phosphatidylglycerol (ditetradecanoyl, n-C14:0) <=> cardiolipin (tetratetradecanoyl, n-C14:0) + Glycerol | cytosol | 2.7.8.- | I891_RS13735 or I891_RS04425 | -
palmitoyl-cardiolipin synthase | 2 Phosphatidylglycerol (dihexadecanoyl, n-C16:0) <=> cardiolipin (tetrahexadecanoyl, n-C16:0) + Glycerol | cytosol | 2.7.8.- | I891_RS04425 or I891_RS13735 | -
anteisopentadecanoyl-cardiolipin synthase | 2 Phosphatidylglycerol (12-methyl-tetradecanoyl, anteiso-C15) <=> cardiolipin (12-methyl-tetradecanoyl, anteiso-C15) + Glycerol | cytosol | 2.7.8.- | I891_RS13735 or I891_RS04425 | -
anteisoheptadecanoyl-cardiolipin synthase | 2 Phosphatidylglycerol (14-methyl-hexadecanoyl, anteiso-C17) <=> cardiolipin (14-methyl-hexadecanoyl, anteiso-C17) + Glycerol | cytosol | 2.7.8.- | I891_RS04425 or I891_RS13735 | -
isotetradecanoyl-cardiolipin synthase | 2 Phosphatidylglycerol (12-methyltridecanoyl, iso-C14) <=> cardiolipin (12-methyl-tridecanoyl, iso-C14) + Glycerol | cytosol | 2.7.8.- | I891_RS13735 or I891_RS04425 | -
isopentadecanoyl-cardiolipin synthase | 2 Phosphatidylglycerol (13-methyltetradecanoyl, iso-C15) <=> cardiolipin (13-methyl-tetradecanoyl, iso-C15) + Glycerol | cytosol | 2.7.8.- | I891_RS13735 or I891_RS04425 | -
isohexadecanoyl-cardiolipin synthase | 2 Phosphatidylglycerol (14-methylpentadecanoyl, iso-C16) <=> cardiolipin (14-methyl-pentadecanoyl, iso-C16) + Glycerol | cytosol | 2.7.8.- | I891_RS13735 or I891_RS04425 | -
isoheptadecanoyl-cardiolipin synthase | 2 Phosphatidylglycerol (15-methyl-hexadecanoyl, iso-C17) <=> cardiolipin (15-methyl-hexadecanoyl, iso-C17) + Glycerol | cytosol | 2.7.8.- | I891_RS13735 or I891_RS04425 | -
Glycerol Kinase | ATP + Glycerol => ADP + Glycerol 3-phosphate + H+ | cytosol | 2.7.1.30 | I891_RS13640 | -
glycerol-3-phosphate acyltransferase (C12:0) | Dodecanoyl-ACP (n-C12:0ACP) + Glycerol 3-phosphate => 1-acyl-sn-glycerol 3-phosphate(2-) + acyl carrier protein | cytosol | 2.3.1.15 | I891_RS13905 and I891_RS13285 | -
1-tetradecanoyl-sn-glycerol 3-phosphate O-acyltransferase (n-C12:0) | 1-acyl-sn-glycerol 3-phosphate(2-) + Dodecanoyl-ACP (n-C12:0ACP) => acyl carrier protein + 1,2-didodecanoyl-sn-glycerol 3-phosphate | cytosol | 2.3.1.51 | I891_RS15995 | -
CDP-diacylglycerol synthetase (n-C12:0) | CTP + H+ + 1,2-didodecanoyl-sn-glycerol 3-phosphate => CDP-1,2-didodecanoylglycerol + Diphosphate | cytosol | 2.7.7.41 | I891_RS13450 | -
Phosphatidylglycerol synthase (n-C12:0) | CDP-1,2-didodecanoylglycerol + Glycerol 3-phosphate => CMP + H+ + Phosphatidylglycerophosphate (didodecanoyl, n-C12:0) | cytosol | 2.7.8.5 | I891_RS13560 | -
Lysophospholipase L1 (2-acylglycerophosphotidate, n-C12:0) | 1-acyl-sn-glycerol 3-phosphate(2-) + H2O => laurate + Glycerol 3-phosphate + H+ | cytosol | 3.1.1.5 | I891_RS13650 or I891_RS16175 | -
glycerol-3-phosphate acyltransferase (C14:0) | Glycerol 3-phosphate + Myristoyl-ACP (n-C14:0ACP) => 1-tetradecanoyl-sn-glycerol 3-phosphate + acyl carrier protein | cytosol | 2.3.1.15 | I891_RS13285 and I891_RS13905 | -
1-tetradecanoyl-sn-glycerol 3-phosphate O-acyltransferase (n-C14:0) | 1-tetradecanoyl-sn-glycerol 3-phosphate + Myristoyl-ACP (n-C14:0ACP) => acyl carrier protein + 1,2-ditetradecanoyl-sn-glycerol 3-phosphate | cytosol | 2.3.1.51 | I891_RS15995 | -
Lysophospholipase L1 (2-acylglycerophosphotidate, n-C14:0) | 1-tetradecanoyl-sn-glycerol 3-phosphate + H2O => Glycerol 3-phosphate + H+ + tetradecanoate (n-C14:0) | cytosol | 3.1.1.5 | I891_RS13650 or I891_RS16175 | -
glycerol-3-phosphate acyltransferase (C14:1) | Glycerol 3-phosphate + cis-tetradec-7-enoyl-[acyl-carrier protein] (n-C14:1) => 1-tetradec-7-enoyl-sn-glycerol 3-phosphate + acyl carrier protein | cytosol | 2.3.1.15 | I891_RS13285 and I891_RS13905 | -
1-tetradec-7-enoyl-sn-glycerol 3-phosphate O-acyltransferase (n-C14:1) | 1-tetradec-7-enoyl-sn-glycerol 3-phosphate + cis-tetradec-7-enoyl-[acyl-carrier protein] (n-C14:1) => acyl carrier protein + 1,2-ditetradec-7-enoyl-sn-glycerol 3-phosphate | cytosol | 2.3.1.51 | I891_RS15995 | -
CDP-diacylglycerol synthetase (n-C14:1) | CTP + H+ + 1,2-ditetradec-7-enoyl-sn-glycerol 3-phosphate => CDP-1,2-ditetradec-7-enoylglycerol + Diphosphate | cytosol | 2.7.7.41 | I891_RS13450 | -
Phosphatidylglycerol synthase (n-C14:1) | CDP-1,2-ditetradec-7-enoylglycerol + Glycerol 3-phosphate => CMP + H+ + Phosphatidylglycerophosphate (ditetradec-7-enoyl, n-C14:1) | cytosol | 2.7.8.5 | I891_RS13560 | -
Lysophospholipase L1 (2-acylglycerophosphotidate, n-C14:1) | 1-tetradec-7-enoyl-sn-glycerol 3-phosphate + H2O => Glycerol 3-phosphate + H+ + tetradecenoate (n-C14:1) | cytosol | 3.1.1.5 | I891_RS13650 or I891_RS16175 | -
glycerol-3-phosphate acyltransferase (C16:0) | Glycerol 3-phosphate + Palmitoyl-ACP (n-C16:0ACP) => 1-hexadecanoyl-sn-glycerol 3-phosphate + acyl carrier protein | cytosol | 2.3.1.15 | I891_RS13905 and I891_RS13285 | -
palmitoyl-1-acylglycerol-3-phosphate O-acyltransferase | 1-hexadecanoyl-sn-glycerol 3-phosphate + Palmitoyl-CoA (n-C16:0CoA) => CoA + 1,2-dihexadecanoyl-sn-glycerol 3-phosphate | cytosol | 2.3.1.51 | I891_RS15995 | -
CDP-diacylglycerol synthetase (n-C16:0) | CTP + H+ + 1,2-dihexadecanoyl-sn-glycerol 3-phosphate => CDP-1,2-dihexadecanoylglycerol + Diphosphate | cytosol | 2.7.7.41 | I891_RS13450 | -
Phosphatidylglycerol synthase (n-C16:0) | CDP-1,2-dihexadecanoylglycerol + Glycerol 3-phosphate => CMP + H+ + Phosphatidylglycerophosphate (dihexadecanoyl, n-C16:0) | cytosol | 2.7.8.5 | I891_RS13560 | -
1-hexadecanoyl-sn-glycerol 3-phosphate O-acyltransferase (n-C16:0) | 1-hexadecanoyl-sn-glycerol 3-phosphate + Palmitoyl-ACP (n-C16:0ACP) => acyl carrier protein + 1,2-dihexadecanoyl-sn-glycerol 3-phosphate | cytosol | 2.3.1.51 | I891_RS15995 | -
Lysophospholipase L1 (2-acylglycerophosphotidate, n-C16:0) | 1-hexadecanoyl-sn-glycerol 3-phosphate + H2O => Glycerol 3-phosphate + H+ + Hexadecanoate (n-C16:0) | cytosol | 3.1.1.5 | I891_RS13650 or I891_RS16175 | -
glycerol-3-phosphate acyltransferase (C16:1) | Glycerol 3-phosphate + cis-hexadec-9-enoyl-[acyl-carrier protein] (n-C16:1) => 1-hexadec-9-enoyl-sn-glycerol 3-phosphate + acyl carrier protein | cytosol | 2.3.1.15 | I891_RS13285 and I891_RS13905 | -
1-hexadec-7-enoyl-sn-glycerol 3-phosphate O-acyltransferase (n-C16:1) | 1-hexadec-9-enoyl-sn-glycerol 3-phosphate + cis-hexadec-9-enoyl-[acyl-carrier protein] (n-C16:1) => acyl carrier protein + 1,2-dihexadec-9-enoyl-sn-glycerol 3-phosphate | cytosol | 2.3.1.51 | I891_RS15995 | -
CDP-diacylglycerol synthetase (n-C16:1) | CTP + H+ + 1,2-dihexadec-9-enoyl-sn-glycerol 3-phosphate => CDP-1,2-dihexadec-9-enoylglycerol + Diphosphate | cytosol | 2.7.7.41 | I891_RS13450 | -
Phosphatidylglycerol synthase (n-C16:1) | CDP-1,2-dihexadec-9-enoylglycerol + Glycerol 3-phosphate => CMP + H+ + Phosphatidylglycerophosphate (dihexadec-9-enoyl, n-C16:1) | cytosol | 2.7.8.5 | I891_RS13560 | -
Lysophospholipase L1 (2-acylglycerophosphotidate, n-C16:1) | 1-hexadec-9-enoyl-sn-glycerol 3-phosphate + H2O => Glycerol 3-phosphate + H+ + Hexadecenoate (n-C16:1) | cytosol | 3.1.1.5 | I891_RS13650 or I891_RS16175 | -
glycerol-3-phosphate acyltransferase (C18:0) | Glycerol 3-phosphate + Octadecanoyl-ACP (n-C18:0ACP) => 1-octadecanoyl-sn-glycerol 3-phosphate + acyl carrier protein | cytosol | 2.3.1.15 | I891_RS13905 and I891_RS13285 | -
1-octadecanoyl-sn-glycerol 3-phosphate O-acyltransferase (n-C18:0) | 1-octadecanoyl-sn-glycerol 3-phosphate + Octadecanoyl-ACP (n-C18:0ACP) => acyl carrier protein + 1,2-dioctadecanoyl-sn-glycerol 3-phosphate | cytosol | 2.3.1.51 | I891_RS15995 | -
Phosphatidate phosphatase (n-C18:0) | H2O + 1,2-dioctadecanoyl-sn-glycerol 3-phosphate => 1,2-Diacyl-sn-glycerol (dioctadecanoyl, n-C18:0) + phosphate | cytosol | 3.1.3.4 | - | -
diacylglycerol kinase (n-C18:0) | 1,2-Diacyl-sn-glycerol (dioctadecanoyl, n-C18:0) + ATP => ADP + H+ + 1,2-dioctadecanoyl-sn-glycerol 3-phosphate | cytosol | 2.7.1.107 | I891_RS15235 | -
Lysophospholipase L1 (2-acylglycerophosphotidate, n-C18:0) | 1-octadecanoyl-sn-glycerol 3-phosphate + H2O => Glycerol 3-phosphate + H+ + octadecanoate (n-C18:0) | cytosol | 3.1.1.5 | I891_RS16175 or I891_RS13650 | -
glycerol-3-phosphate acyltransferase (C18:1) | Glycerol 3-phosphate + cis-octadec-11-enoyl-[acyl-carrier protein] (n-C18:1) => 1-octadec-11-enoyl-sn-glycerol 3-phosphate + acyl carrier protein | cytosol | 2.3.1.15 | I891_RS13285 and I891_RS13905 | -
1-octadec-7-enoyl-sn-glycerol 3-phosphate O-acyltransferase (n-C18:1) | 1-octadec-11-enoyl-sn-glycerol 3-phosphate + cis-octadec-11-enoyl-[acyl-carrier protein] (n-C18:1) => acyl carrier protein + 1,2-dioctadec-11-enoyl-sn-glycerol 3-phosphate | cytosol | 2.3.1.51 | I891_RS15995 | -
CDP-diacylglycerol synthetase (n-C18:1) | CTP + H+ + 1,2-dioctadec-11-enoyl-sn-glycerol 3-phosphate => CDP-1,2-dioctadec-11-enoylglycerol + Diphosphate | cytosol | 2.7.7.41 | I891_RS13450 | -
Phosphatidylglycerol synthase (n-C18:1) | CDP-1,2-dioctadec-11-enoylglycerol + Glycerol 3-phosphate => CMP + H+ + Phosphatidylglycerophosphate (dioctadec-11-enoyl, n-C18:1) | cytosol | 2.7.8.5 | I891_RS13560 | -
Lysophospholipase L1 (2-acylglycerophosphotidate, n-C18:1) | 1-octadec-11-enoyl-sn-glycerol 3-phosphate + H2O => Glycerol 3-phosphate + H+ + octadecenoate (n-C18:1) | cytosol | 3.1.1.5 | I891_RS13650 or I891_RS16175 | -
anteisopentadecanoyl-glycerol-3-phosphate O-acyltransferase | fa4coa,Anteiso-C15:0 CoA Anteisopentadecanoyl-CoA + Glycerol 3-phosphate + H+ => 1-anteisopentadecanoyl-sn-glycerol 3-phosphate (12-methyl-tetradecanoyl, anteiso-C15) + CoA | cytosol | 2.3.1.15 | I891_RS13905 and I891_RS13285 | -
anteisopentadecanoyl-1-acylglycerol-3-phosphate O-acyltransferase | 1-anteisopentadecanoyl-sn-glycerol 3-phosphate (12-methyl-tetradecanoyl, anteiso-C15) + fa4coa,Anteiso-C15:0 CoA Anteisopentadecanoyl-CoA => CoA + H+ + 1,2-dianteisopentadecanoyl-sn-glycerol 3-phosphate (12-methyl-tetradecanoyl, anteiso-C15) | cytosol | 2.3.1.51 | I891_RS15995 | -
anteisopentadecanoyl-phosphatidate cytidylyltransferase | CTP + H+ + 1,2-dianteisopentadecanoyl-sn-glycerol 3-phosphate (12-methyl-tetradecanoyl, anteiso-C15) => CDP-1,2-dianteisopentadecanoylglycerol (12-methyl-tetradecanoyl, anteiso-C15) + Diphosphate | cytosol | 2.7.7.41 | I891_RS13450 | -
anteisopentadecanoyl-CDPdiacylglycerolsn-glycerol-3-phosphate 3-phosphatidyltransferase | CDP-1,2-dianteisopentadecanoylglycerol (12-methyl-tetradecanoyl, anteiso-C15) + Glycerol 3-phosphate => CMP + H+ + Phosphatidylglycerophosphate (12-methyl-tetradecanoyl, anteiso-C15) | cytosol | 2.7.8.5 | I891_RS13560 | -
anteisoheptadecanoyl-glycerol-3-phosphate O-acyltransferase | fa12coa,Anteiso-C17:0 CoA Anteisoheptadecanoyl-CoA + Glycerol 3-phosphate => 1-anteisoheptadecanoyl-sn-glycerol 3-phosphate (14-methyl-hexadecanoyl, anteiso-C17) + CoA | cytosol | 2.3.1.15 | I891_RS13905 and I891_RS13285 | -
anteisoheptadecanoyl-1-acylglycerol-3-phosphate O-acyltransferase | 1-anteisoheptadecanoyl-sn-glycerol 3-phosphate (14-methyl-hexadecanoyl, anteiso-C17) + fa12coa,Anteiso-C17:0 CoA Anteisoheptadecanoyl-CoA => CoA + 1,2-dianteisoheptadecanoyl-sn-glycerol 3-phosphate (14-methyl-hexadecanoyl, anteiso-C17) | cytosol | 2.3.1.51 | I891_RS15995 | -
anteisoheptadecanoyl-phosphatidate cytidylyltransferase | CTP + H+ + 1,2-dianteisoheptadecanoyl-sn-glycerol 3-phosphate (14-methyl-hexadecanoyl, anteiso-C17) => CDP-1,2-dianteisoheptadecanoylglycerol (14-methyl-hexadecanoyl, anteiso-C17) + Diphosphate | cytosol | 2.7.7.41 | I891_RS13450 | -
anteisoheptadecanoyl-CDPdiacylglycerolsn-glycerol-3-phosphate 3-phosphatidyltransferase | CDP-1,2-dianteisoheptadecanoylglycerol (14-methyl-hexadecanoyl, anteiso-C17) + Glycerol 3-phosphate => CMP + H+ + Phosphatidylglycerophosphate (14-methyl-hexadecanoyl, anteiso-C17) | cytosol | 2.7.8.5 | I891_RS13560 | -
anteisoheptadecanoyl-Phosphatidylglycerophosphate phosphohydrolase | H2O + Phosphatidylglycerophosphate (14-methyl-hexadecanoyl, anteiso-C17) => Phosphatidylglycerol (14-methyl-hexadecanoyl, anteiso-C17) + phosphate | cytosol | 3.1.3.27 | - | -
anteisoheptadecanoyl-CDPdiacylglycerol-serine O-phosphatidyltransferase | CDP-1,2-dianteisoheptadecanoylglycerol (14-methyl-hexadecanoyl, anteiso-C17) + L-serine => CMP + H+ + Phosphatidylserine (14-methyl-hexadecanoyl, anteiso-C17) | cytosol | 2.7.8.8 | - | -
anteisoheptadecanoyl-phosphatidylserine decarboxylase | H+ + Phosphatidylserine (14-methyl-hexadecanoyl, anteiso-C17) => CO2 + Phosphatidylethanolamine (14-methyl-hexadecanoyl, anteiso-C17) | cytosol | 4.1.1.65 | - | -
anteisoheptadecanoyl-phosphatidic acid phosphatase | H2O + 1,2-dianteisoheptadecanoyl-sn-glycerol 3-phosphate (14-methyl-hexadecanoyl, anteiso-C17) => 1,2-Dianteisoheptadecanoyl-sn-glycerol + phosphate | cytosol | 3.1.3.4 | - | -
anteisoheptadecanoyl-UDP-glucosyltransferase (monoglucosyl) | 1,2-Dianteisoheptadecanoyl-sn-glycerol + UDPglucose <=> H+ + Monoglucosyl-1,2 dianteisoheptadecanoylglycerol + UDP | cytosol | - | I891_RS12245 | -
anteisoheptadecanoyl-UDP-glucosyltransferase (diglucosyl) | Monoglucosyl-1,2 dianteisoheptadecanoylglycerol + UDPglucose <=> Diglucosyl-1,2 dianteisoheptadecanoylglycerol + H+ + UDP | cytosol | - | I891_RS12245 | -
anteisoheptadecanoyl-Diacylglycerol kinase | 1,2-Dianteisoheptadecanoyl-sn-glycerol + ATP => ADP + H+ + 1,2-dianteisoheptadecanoyl-sn-glycerol 3-phosphate (14-methyl-hexadecanoyl, anteiso-C17) | cytosol | 2.7.1.107 | I891_RS15235 | -
isotetradecanoyl-glycerol-3-phosphate O-acyltransferase | Glycerol 3-phosphate + H+ + fa1coa,Iso-C14:0 CoA Isotetradecanoyl-CoA => 1-isotetradecanoyl-sn-glycerol 3-phosphate (12-methyl-tridecanoyl, iso-C14) + CoA | cytosol | 2.3.1.15 | I891_RS13285 and I891_RS13905 | -
isotetradecanoyl-1-acylglycerol-3-phosphate O-acyltransferase | 1-isotetradecanoyl-sn-glycerol 3-phosphate (12-methyl-tridecanoyl, iso-C14) + fa1coa,Iso-C14:0 CoA Isotetradecanoyl-CoA => CoA + H+ + 1,2-diisotetradecanoyl-sn-glycerol 3-phosphate (12-methyl-tridecanoyl, iso-C14) | cytosol | 2.3.1.51 | I891_RS15995 | -
isotetradecanoyl-phosphatidate cytidylyltransferase | CTP + H+ + 1,2-diisotetradecanoyl-sn-glycerol 3-phosphate (12-methyl-tridecanoyl, iso-C14) => CDP-1,2-diisotetradecanoylglycerol (12-methyl-tridecanoyl, iso-C14) + Diphosphate | cytosol | 2.7.7.41 | I891_RS13450 | -
isotetradecanoyl-CDPdiacylglycerolsn-glycerol-3-phosphate 3-phosphatidyltransferase | CDP-1,2-diisotetradecanoylglycerol (12-methyl-tridecanoyl, iso-C14) + Glycerol 3-phosphate => CMP + H+ + Phosphatidylglycerophosphate (12-methyltridecanoyl, iso-C14) | cytosol | 2.7.8.5 | I891_RS13560 | -
isopentadecanoyl-glycerol-3-phosphate O-acyltransferase | Glycerol 3-phosphate + H+ + fa3coa,Iso-C15:0 CoA Isopentadecanoyl-CoA => 1-isopentadecanoyl-sn-glycerol 3-phosphate (13-methyl-tetradecanoyl, iso-C15) + CoA | cytosol | 2.3.1.15 | I891_RS13285 and I891_RS13905 | -
isopentadecanoyl-1-acylglycerol-3-phosphate O-acyltransferase | 1-isopentadecanoyl-sn-glycerol 3-phosphate (13-methyl-tetradecanoyl, iso-C15) + fa3coa,Iso-C15:0 CoA Isopentadecanoyl-CoA => CoA + H+ + 1,2-diisopentadecanoyl-sn-glycerol 3-phosphate (13-methyl-tetradecanoyl, iso-C15) | cytosol | 2.3.1.51 | I891_RS15995 | -
isopentadecanoyl-phosphatidate cytidylyltransferase | CTP + H+ + 1,2-diisopentadecanoyl-sn-glycerol 3-phosphate (13-methyl-tetradecanoyl, iso-C15) => CDP-1,2-diisopentadecanoylglycerol (13-methyl-tetradecanoyl, iso-C15) + Diphosphate | cytosol | 2.7.7.41 | I891_RS13450 | -
isopentadecanoyl-CDPdiacylglycerolsn-glycerol-3-phosphate 3-phosphatidyltransferase | CDP-1,2-diisopentadecanoylglycerol (13-methyl-tetradecanoyl, iso-C15) + Glycerol 3-phosphate => CMP + H+ + Phosphatidylglycerophosphate (13-methyltetradecanoyl, iso-C15) | cytosol | 2.7.8.5 | I891_RS13560 | -
isohexadecanoyl-glycerol-3-phosphate O-acyltransferase | Glycerol 3-phosphate + H+ + fa6coa,Iso-C16:0 CoA Isohexadecanoyl-CoA => 1-isohexadecanoyl-sn-glycerol 3-phosphate (14-methyl-pentadecanoyl, iso-C16) + CoA | cytosol | 2.3.1.15 | I891_RS13905 and I891_RS13285 | -
isohexadecanoyl-1-acylglycerol-3-phosphate O-acyltransferase | 1-isohexadecanoyl-sn-glycerol 3-phosphate (14-methyl-pentadecanoyl, iso-C16) + fa6coa,Iso-C16:0 CoA Isohexadecanoyl-CoA => CoA + H+ + 1,2-diisohexadecanoyl-sn-glycerol 3-phosphate (14-methyl-pentadecanoyl, iso-C16) | cytosol | 2.3.1.51 | I891_RS15995 | -
isohexadecanoyl-phosphatidate cytidylyltransferase | CTP + H+ + 1,2-diisohexadecanoyl-sn-glycerol 3-phosphate (14-methyl-pentadecanoyl, iso-C16) => CDP-1,2-diisohexadecanoylglycerol (14-methyl-pentadecanoyl, iso-C16) + Diphosphate | cytosol | 2.7.7.41 | I891_RS13450 | -
isohexadecanoyl-CDPdiacylglycerolsn-glycerol-3-phosphate 3-phosphatidyltransferase | CDP-1,2-diisohexadecanoylglycerol (14-methyl-pentadecanoyl, iso-C16) + Glycerol 3-phosphate => CMP + H+ + Phosphatidylglycerophosphate (14-methylpentadecanoyl, iso-C16) | cytosol | 2.7.8.5 | I891_RS13560 | -
isoheptadecanoyl-glycerol-3-phosphate O-acyltransferase | Glycerol 3-phosphate + fa11coa, Iso-C17:0 CoA Isoheptadecanoyl-CoA => 1-isoheptadecanoyl-sn-glycerol 3-phosphate (15-methyl-hexadecanoyl, iso-C17) + CoA | cytosol | 2.3.1.15 | I891_RS13905 and I891_RS13285 | -
isoheptadecanoyl-1-acylglycerol-3-phosphate O-acyltransferase | 1-isoheptadecanoyl-sn-glycerol 3-phosphate (15-methyl-hexadecanoyl, iso-C17) + fa11coa, Iso-C17:0 CoA Isoheptadecanoyl-CoA => CoA + 1,2-diisoheptadecanoyl-sn-glycerol 3-phosphate (15-methyl-hexadecanoyl, iso-C17) | cytosol | 2.3.1.51 | I891_RS15995 | -
isoheptadecanoyl-phosphatidate cytidylyltransferase | CTP + H+ + 1,2-diisoheptadecanoyl-sn-glycerol 3-phosphate (15-methyl-hexadecanoyl, iso-C17) => CDP-1,2-diisoheptadecanoylglycerol (15-methyl-hexadecanoyl, iso-C17) + Diphosphate | cytosol | 2.7.7.41 | I891_RS13450 | -
isoheptadecanoyl-CDPdiacylglycerolsn-glycerol-3-phosphate 3-phosphatidyltransferase | CDP-1,2-diisoheptadecanoylglycerol (15-methyl-hexadecanoyl, iso-C17) + Glycerol 3-phosphate => CMP + H+ + Phosphatidylglycerophosphate (15-methyl-hexadecanoyl, iso-C17) | cytosol | 2.7.8.5 | I891_RS13560 | -
isoheptadecanoyl-Phosphatidylglycerophosphate phosphohydrolase | H2O + Phosphatidylglycerophosphate (15-methyl-hexadecanoyl, iso-C17) => Phosphatidylglycerol (15-methyl-hexadecanoyl, iso-C17) + phosphate | cytosol | 3.1.3.27 | - | -
isoheptadecanoyl-CDPdiacylglycerol-serine O-phosphatidyltransferase | CDP-1,2-diisoheptadecanoylglycerol (15-methyl-hexadecanoyl, iso-C17) + L-serine => CMP + H+ + Phosphatidylserine (15-methyl-hexadecanoyl, iso-C17) | cytosol | 2.7.8.8 | - | -
isoheptadecanoyl-phosphatidylserine decarboxylase | H+ + Phosphatidylserine (15-methyl-hexadecanoyl, iso-C17) => CO2 + Phosphatidylethanolamine (15-methyl-hexadecanoyl, iso-C17) | cytosol | 4.1.1.65 | - | -
isoheptadecanoyl-phosphatidic acid phosphatase | H2O + 1,2-diisoheptadecanoyl-sn-glycerol 3-phosphate (15-methyl-hexadecanoyl, iso-C17) => 1,2-Diisoheptadecanoyl-sn-glycerol + phosphate | cytosol | 3.1.3.4 | - | -
isoheptadecanoyl-Diacylglycerol kinase | 1,2-Diisoheptadecanoyl-sn-glycerol + ATP => ADP + H+ + 1,2-diisoheptadecanoyl-sn-glycerol 3-phosphate (15-methyl-hexadecanoyl, iso-C17) | cytosol | 2.7.1.107 | I891_RS15235 | -
glycerol-3-phosphate cytidylyltransferase | CTP + Glycerol 3-phosphate + H+ => CDPglycerol + Diphosphate | cytosol | 2.7.7.39 | I891_RS10510 | -
Glycerol-3-Phosphate Dehydrogenase (NAD) | Glycerol 3-phosphate + NAD+ <=> Dihydroxyacetone phosphate + H+ + NADH | cytosol | 1.1.1.94 | I891_RS14490 | -
Alkaline Phosphatase | Dihydroxyacetone phosphate + H2O => glycerone + phosphate | cytosol | 3.1.3.1 | I891_RS07080 | -
glycerol-3-phosphate dehydrogenase (NADP) | Glycerol 3-phosphate + NADP+ => Dihydroxyacetone phosphate + H+ + NADPH | cytosol | 1.1.1.94 | I891_RS14490 | -
glycerol-3-phosphate dehydrogenase (ubiquinone-8) | Glycerol 3-phosphate + Ubiquinone-8 => Dihydroxyacetone phosphate + Ubiquinol-8 | cytosol | 1.1.99.5 | I891_RS13645 | -
glycerol-3-phosphate dehydrogenase (menaquinone-8) | Glycerol 3-phosphate + Menaquinone 8 => Dihydroxyacetone phosphate + Menaquinol 8 | cytosol | 1.1.99.5 | I891_RS13645 | -
glycerol-3-phosphate dehydrogenase (demethylmenaquinone-8) | 2-Demethylmenaquinone 8 + Glycerol 3-phosphate => 2-Demethylmenaquinol 8 + Dihydroxyacetone phosphate | cytosol | 1.1.99.5 | I891_RS13645 | -
glycerol 3 phosphate dehydrogenase FAD irreversible | FAD + Glycerol 3-phosphate => Dihydroxyacetone phosphate + FADH2 | cytosol | - | I891_RS13645 | -
Phosphatidylserine syntase (n-C18:0) | CDP-1,2-dioctadecanoylglycerol + L-serine => CMP + H+ + phosphatidylserine (dioctadecanoyl, n-C18:0) | cytosol | 2.7.8.8 | - | -
Phosphatidylserine decarboxylase (n-C18:0) | H+ + phosphatidylserine (dioctadecanoyl, n-C18:0) => CO2 + phosphatidylethanolamine (dioctadecanoyl, n-C18:0) | cytosol | 4.1.1.65 | - | -
anteisopentadecanoyl-UDP-glucosyltransferase (monoglucosyl) | 1,2-Dianteisopentadecanoyl-sn-glycerol + UDPglucose <=> H+ + Monoglucosyl-1,2 dianteisopentadecanoylglycerol + UDP | cytosol | - | I891_RS12245 | -
anteisopentadecanoyl-UDP-glucosyltransferase (diglucosyl) | Monoglucosyl-1,2 dianteisopentadecanoylglycerol + UDPglucose <=> Diglucosyl-1,2 dianteisopentadecanoylglycerol + H+ + UDP | cytosol | - | I891_RS12245 | -
6-carboxyhexanoate-CoA ligase | ATP + CoA + Pimelate => AMP + Pimeloyl-CoA + Diphosphate | cytosol | 6.2.1.14 | - | -
diacylglycerol kinase (n-C12:0) | 1,2-Diacyl-sn-glycerol (didodecanoyl, n-C12:0) + ATP => ADP + H+ + 1,2-didodecanoyl-sn-glycerol 3-phosphate | cytosol | 2.7.1.107 | I891_RS15235 | -
diacylglycerol kinase (n-C14:0) | 1,2-Diacyl-sn-glycerol (ditetradecanoyl, n-C14:0) + ATP => ADP + H+ + 1,2-ditetradecanoyl-sn-glycerol 3-phosphate | cytosol | 2.7.1.107 | I891_RS15235 | -
diacylglycerol kinase (n-C14:1) | 1,2-Diacyl-sn-glycerol (ditetradec-7-enoyl, n-C14:1) + ATP => ADP + H+ + 1,2-ditetradec-7-enoyl-sn-glycerol 3-phosphate | cytosol | 2.7.1.107 | I891_RS15235 | -
diacylglycerol kinase (n-C16:0) | 1,2-Diacyl-sn-glycerol (dihexadecanoyl, n-C16:0) + ATP => ADP + H+ + 1,2-dihexadecanoyl-sn-glycerol 3-phosphate | cytosol | 2.7.1.107 | I891_RS15235 | -
diacylglycerol kinase (n-C16:1) | 1,2-Diacyl-sn-glycerol (dihexadec-9-enoyl, n-C16:1) + ATP => ADP + H+ + 1,2-dihexadec-9-enoyl-sn-glycerol 3-phosphate | cytosol | 2.7.1.107 | I891_RS15235 | -
diacylglycerol kinase (n-C18:1) | 1,2-Diacyl-sn-glycerol (dioctadec-11-enoyl, n-C18:1) + ATP => ADP + H+ + 1,2-dioctadec-11-enoyl-sn-glycerol 3-phosphate | cytosol | 2.7.1.107 | I891_RS15235 | -
Glycerophosphodiester Phosphodiesterase (Glycerophosphocholine) | sn-Glycero-3-phosphocholine + H2O => Choline + Glycerol 3-phosphate + H+ | cytosol | 3.1.4.2, 3.1.4.46 | (I891_RS07650 or I891_RS12745) or (I891_RS11965 or I891_RS15965 or I891_RS08550) | -
anteisopentadecanoyl-Diacylglycerol kinase | 1,2-Dianteisopentadecanoyl-sn-glycerol + ATP => ADP + H+ + 1,2-dianteisopentadecanoyl-sn-glycerol 3-phosphate (12-methyl-tetradecanoyl, anteiso-C15) | cytosol | 2.7.1.107 | I891_RS15235 | -
isohexadecanoyl-Diacylglycerol kinase | 1,2-Diisohexadecanoyl-sn-glycerol + ATP => ADP + H+ + 1,2-diisohexadecanoyl-sn-glycerol 3-phosphate (14-methyl-pentadecanoyl, iso-C16) | cytosol | 2.7.1.107 | I891_RS15235 | -
isopentadecanoyl-Diacylglycerol kinase | 1,2-Diisopentadecanoyl-sn-glycerol + ATP => ADP + H+ + 1,2-diisopentadecanoyl-sn-glycerol 3-phosphate (13-methyl-tetradecanoyl, iso-C15) | cytosol | 2.7.1.107 | I891_RS15235 | -
isotetradecanoyl-Diacylglycerol kinase | 1,2-Diisotetradecanoyl-sn-glycerol + ATP => ADP + H+ + 1,2-diisotetradecanoyl-sn-glycerol 3-phosphate (12-methyl-tridecanoyl, iso-C14) | cytosol | 2.7.1.107 | I891_RS15235 | -
Lysophospholipase L1 (2-acylglycerophosphoethanolamine, n-C12:0) | 1-Acyl-sn-glycero-3-phosphoethanolamine (n-C12:0) + H2O => laurate + sn-Glycero-3-phosphoethanolamine + H+ | cytosol | 3.1.1.5 | I891_RS16175 or I891_RS13650 | -
Glycerophosphodiester phosphodiesterase (Glycerophosphoethanolamine) | sn-Glycero-3-phosphoethanolamine + H2O => Ethanolamine + Glycerol 3-phosphate + H+ | cytosol | 3.1.4.46 | (I891_RS07650 or I891_RS12745) or (I891_RS08550 or I891_RS15965 or I891_RS11965) | -
Lysophospholipase L1 (2-acylglycerophosphoethanolamine, n-C14:0) | 1-Acyl-sn-glycero-3-phosphoethanolamine (n-C14:0) + H2O => sn-Glycero-3-phosphoethanolamine + H+ + tetradecanoate (n-C14:0) | cytosol | 3.1.1.5 | I891_RS13650 or I891_RS16175 | -
Lysophospholipase L1 (2-acylglycerophosphoethanolamine, n-C14:1) | 1-Acyl-sn-glycero-3-phosphoethanolamine (n-C14:1) + H2O => sn-Glycero-3-phosphoethanolamine + H+ + tetradecenoate (n-C14:1) | cytosol | 3.1.1.5 | I891_RS13650 or I891_RS16175 | -
Lysophospholipase L1 (2-acylglycerophosphoethanolamine, n-C16:0) | 1-Acyl-sn-glycero-3-phosphoethanolamine (n-C16:0) + H2O => sn-Glycero-3-phosphoethanolamine + H+ + Hexadecanoate (n-C16:0) | cytosol | 3.1.1.5 | I891_RS13650 or I891_RS16175 | -
Lysophospholipase L1 (2-acylglycerophosphoethanolamine, n-C16:1) | 1-Acyl-sn-glycero-3-phosphoethanolamine (n-C16:1) + H2O => sn-Glycero-3-phosphoethanolamine + H+ + Hexadecenoate (n-C16:1) | cytosol | 3.1.1.5 | I891_RS16175 or I891_RS13650 | -
Lysophospholipase L1 (2-acylglycerophosphoethanolamine, n-C18:0) | 1-Acyl-sn-glycero-3-phosphoethanolamine (n-C18:0) + H2O => sn-Glycero-3-phosphoethanolamine + H+ + octadecanoate (n-C18:0) | cytosol | 3.1.1.5 | I891_RS13650 or I891_RS16175 | -
Lysophospholipase L1 (2-acylglycerophosphoethanolamine, n-C18:1) | 1-Acyl-sn-glycero-3-phosphoethanolamine (n-C18:1) + H2O => sn-Glycero-3-phosphoethanolamine + H+ + octadecenoate (n-C18:1) | cytosol | 3.1.1.5 | I891_RS16175 or I891_RS13650 | -
Lysophospholipase L1 (2-acylglycerophosphoglycerol, n-C12:0) | 1-Acyl-sn-glycero-3-phosphoglycerol (n-C12:0) + H2O => laurate + Glycerophosphoglycerol + H+ | cytosol | 3.1.1.5 | I891_RS16175 or I891_RS13650 | -
Glycerophosphodiester phosphodiesterase (Glycerophosphoglycerol) | Glycerophosphoglycerol + H2O => Glycerol 3-phosphate + Glycerol + H+ | cytosol | 3.1.4.46 | (I891_RS07650 or I891_RS12745) or (I891_RS08550 or I891_RS11965 or I891_RS15965) | -
Lysophospholipase L1 (2-acylglycerophosphoglycerol, n-C14:0) | 1-Acyl-sn-glycero-3-phosphoglycerol (n-C14:0) + H2O => Glycerophosphoglycerol + H+ + tetradecanoate (n-C14:0) | cytosol | 3.1.1.5 | I891_RS13650 or I891_RS16175 | -
Lysophospholipase L1 (2-acylglycerophosphoglycerol, n-C14:1) | 1-Acyl-sn-glycero-3-phosphoglycerol (n-C14:1) + H2O => Glycerophosphoglycerol + H+ + tetradecenoate (n-C14:1) | cytosol | 3.1.1.5 | I891_RS13650 or I891_RS16175 | -
Lysophospholipase L1 (2-acylglycerophosphoglycerol, n-C16:0) | 1-Acyl-sn-glycero-3-phosphoglycerol (n-C16:0) + H2O => Glycerophosphoglycerol + H+ + Hexadecanoate (n-C16:0) | cytosol | 3.1.1.5 | I891_RS13650 or I891_RS16175 | -
Lysophospholipase L1 (2-acylglycerophosphoglycerol, n-C16:1) | 1-Acyl-sn-glycero-3-phosphoglycerol (n-C16:1) + H2O => Glycerophosphoglycerol + H+ + Hexadecenoate (n-C16:1) | cytosol | 3.1.1.5 | I891_RS16175 or I891_RS13650 | -
Lysophospholipase L1 (2-acylglycerophosphoglycerol, n-C18:0) | 1-Acyl-sn-glycero-3-phosphoglycerol (n-C18:0) + H2O => Glycerophosphoglycerol + H+ + octadecanoate (n-C18:0) | cytosol | 3.1.1.5 | I891_RS13650 or I891_RS16175 | -
Lysophospholipase L1 (2-acylglycerophosphoglycerol, n-C18:1) | 1-Acyl-sn-glycero-3-phosphoglycerol (n-C18:1) + H2O => Glycerophosphoglycerol + H+ + octadecenoate (n-C18:1) | cytosol | 3.1.1.5 | I891_RS16175 or I891_RS13650 | -
Lysophospholipase L2 (2-acylglycerophosphotidate, n-C12:0) | 2-dodecanoyl-sn-glycerol 3-phosphate + H2O => laurate + Glycerol 3-phosphate + 2 H+ | cytosol | 3.1.1.5 | I891_RS16175 or I891_RS13650 | -
Lysophospholipase L2 (2-acylglycerophosphotidate, n-C14:0) | 2-tetradecanoyl-sn-glycerol 3-phosphate + H2O => Glycerol 3-phosphate + 2 H+ + tetradecanoate (n-C14:0) | cytosol | 3.1.1.5 | I891_RS13650 or I891_RS16175 | -
Lysophospholipase L2 (2-acylglycerophosphotidate, n-C14:1) | 2-tetradec-7-enoyl-sn-glycerol 3-phosphate + H2O => Glycerol 3-phosphate + 2 H+ + tetradecenoate (n-C14:1) | cytosol | 3.1.1.5 | I891_RS16175 or I891_RS13650 | -
Lysophospholipase L2 (2-acylglycerophosphotidate, n-C16:0) | 2-hexadecanoyl-sn-glycerol 3-phosphate + H2O => Glycerol 3-phosphate + 2 H+ + Hexadecanoate (n-C16:0) | cytosol | 3.1.1.5 | I891_RS16175 or I891_RS13650 | -
Lysophospholipase L2 (2-acylglycerophosphotidate, n-C16:1) | 2-hexadec-9-enoyl-sn-glycerol 3-phosphate + H2O => Glycerol 3-phosphate + 2 H+ + Hexadecenoate (n-C16:1) | cytosol | 3.1.1.5 | I891_RS16175 or I891_RS13650 | -
Lysophospholipase L2 (2-acylglycerophosphotidate, n-C18:0) | 2-octadecanoyl-sn-glycerol 3-phosphate + H2O => Glycerol 3-phosphate + 2 H+ + octadecanoate (n-C18:0) | cytosol | 3.1.1.5 | I891_RS13650 or I891_RS16175 | -
Lysophospholipase L2 (2-acylglycerophosphotidate, n-C18:1) | 2-octadec-11-enoyl-sn-glycerol 3-phosphate + H2O => Glycerol 3-phosphate + 2 H+ + octadecenoate (n-C18:1) | cytosol | 3.1.1.5 | I891_RS16175 or I891_RS13650 | -
Lysophospholipase L2 (2-acylglycerophosphoethanolamine, n-C12:0) | 2-Acyl-sn-glycero-3-phosphoethanolamine (n-C12:0) + H2O => laurate + sn-Glycero-3-phosphoethanolamine + H+ | cytosol | 3.1.1.5 | I891_RS13650 or I891_RS16175 | -
Lysophospholipase L2 (2-acylglycerophosphoethanolamine, n-C14:0) | 2-Acyl-sn-glycero-3-phosphoethanolamine (n-C14:0) + H2O => sn-Glycero-3-phosphoethanolamine + H+ + tetradecanoate (n-C14:0) | cytosol | 3.1.1.5 | I891_RS13650 or I891_RS16175 | -
Lysophospholipase L2 (2-acylglycerophosphoethanolamine, n-C14:1) | 2-Acyl-sn-glycero-3-phosphoethanolamine (n-C14:1) + H2O => sn-Glycero-3-phosphoethanolamine + H+ + tetradecenoate (n-C14:1) | cytosol | 3.1.1.5 | I891_RS16175 or I891_RS13650 | -
Lysophospholipase L2 (2-acylglycerophosphoethanolamine, n-C16:0) | 2-Acyl-sn-glycero-3-phosphoethanolamine (n-C16:0) + H2O => sn-Glycero-3-phosphoethanolamine + H+ + Hexadecanoate (n-C16:0) | cytosol | 3.1.1.5 | I891_RS13650 or I891_RS16175 | -
Lysophospholipase L2 (2-acylglycerophosphoethanolamine, n-C16:1) | 2-Acyl-sn-glycero-3-phosphoethanolamine (n-C16:1) + H2O => sn-Glycero-3-phosphoethanolamine + H+ + Hexadecenoate (n-C16:1) | cytosol | 3.1.1.5 | I891_RS13650 or I891_RS16175 | -
Lysophospholipase L2 (2-acylglycerophosphoethanolamine, n-C18:0) | 2-Acyl-sn-glycero-3-phosphoethanolamine (n-C18:0) + H2O => sn-Glycero-3-phosphoethanolamine + H+ + octadecanoate (n-C18:0) | cytosol | 3.1.1.5 | I891_RS16175 or I891_RS13650 | -
Lysophospholipase L2 (2-acylglycerophosphoethanolamine, n-C18:1) | 2-Acyl-sn-glycero-3-phosphoethanolamine (n-C18:1) + H2O => sn-Glycero-3-phosphoethanolamine + H+ + octadecenoate (n-C18:1) | cytosol | 3.1.1.5 | I891_RS16175 or I891_RS13650 | -
Lysophospholipase L2 (2-acylglycerophosphoglycerol, n-C12:0) | 2-Acyl-sn-glycero-3-phosphoglycerol (n-C12:0) + H2O => laurate + Glycerophosphoglycerol + H+ | cytosol | 3.1.1.5 | I891_RS16175 or I891_RS13650 | -
Lysophospholipase L2 (2-acylglycerophosphoglycerol, n-C14:0) | 2-Acyl-sn-glycero-3-phosphoglycerol (n-C14:0) + H2O => Glycerophosphoglycerol + H+ + tetradecanoate (n-C14:0) | cytosol | 3.1.1.5 | I891_RS16175 or I891_RS13650 | -
Lysophospholipase L2 (2-acylglycerophosphoglycerol, n-C14:1) | 2-Acyl-sn-glycero-3-phosphoglycerol (n-C14:1) + H2O => Glycerophosphoglycerol + H+ + tetradecenoate (n-C14:1) | cytosol | 3.1.1.5 | I891_RS16175 or I891_RS13650 | -
Lysophospholipase L2 (2-acylglycerophosphoglycerol, n-C16:0) | 2-Acyl-sn-glycero-3-phosphoglycerol (n-C16:0) + H2O => Glycerophosphoglycerol + H+ + Hexadecanoate (n-C16:0) | cytosol | 3.1.1.5 | I891_RS16175 or I891_RS13650 | -
Lysophospholipase L2 (2-acylglycerophosphoglycerol, n-C16:1) | 2-Acyl-sn-glycero-3-phosphoglycerol (n-C16:1) + H2O => Glycerophosphoglycerol + H+ + Hexadecenoate (n-C16:1) | cytosol | 3.1.1.5 | I891_RS13650 or I891_RS16175 | -
Lysophospholipase L2 (2-acylglycerophosphoglycerol, n-C18:0) | 2-Acyl-sn-glycero-3-phosphoglycerol (n-C18:0) + H2O => Glycerophosphoglycerol + H+ + octadecanoate (n-C18:0) | cytosol | 3.1.1.5 | I891_RS13650 or I891_RS16175 | -
Lysophospholipase L2 (2-acylglycerophosphoglycerol, n-C18:1) | 2-Acyl-sn-glycero-3-phosphoglycerol (n-C18:1) + H2O => Glycerophosphoglycerol + H+ + octadecenoate (n-C18:1) | cytosol | 3.1.1.5 | I891_RS16175 or I891_RS13650 | -

Subsystem: Glycerophospholipid metabolism